One subsystem of AGORA2 Staphylococcus aureus M0408, a genome-scale metabolic model of Staphylococcus aureus M0408, version 2.01: 31 reactions and 31 genes.

1. 6-phospho-beta-glucosidase, EC 3.2.1.86
   H2O + Salicin 6-phosphate -> 2-(Hydroxymethyl)phenol + D-Glucose 6-phosphate  (cytosol)
   Genes: SYY_RS06755

2. alpha-D-Glucose 6-phosphate ketol-isomerase, EC 5.3.1.9
   D-Glucose 6-phosphate <-> beta-D-glucose 6-phosphate  (cytosol)
   Genes: SYY_RS15690

3. beta-D-Glucose 6-phosphate ketol-isomerase, EC 5.3.1.9
   beta-D-glucose 6-phosphate <-> D-Fructose 6-phosphate  (cytosol)
   Genes: SYY_RS15690

4. Phosphofructokinase, EC 2.7.1.11
   ATP + D-Fructose 6-phosphate -> ADP + D-Fructose 1,6-bisphosphate + H+  (cytosol)
   Genes: 1157028.3.1528_22.peg

5. Fructose-Bisphosphate Aldolase, EC 4.1.2.13
   D-Fructose 1,6-bisphosphate <-> Dihydroxyacetone phosphate + Glyceraldehyde 3-phosphate  (cytosol)
   Genes: 1157028.3.66_5.peg or 1157028.3.846_4.peg

6. Triose-Phosphate Isomerase, EC 5.3.1.1
   Dihydroxyacetone phosphate <-> Glyceraldehyde 3-phosphate  (cytosol)
   Genes: 1157028.3.2444_45.peg

7. Glyceraldehyde-3-Phosphate Dehydrogenase, EC 1.2.1.12, 1.2.1.59
   Glyceraldehyde 3-phosphate + NAD+ + phosphate <-> 3-Phospho-D-glyceroyl phosphate + H+ + NADH  (cytosol)

8. Acylphosphatase, EC 3.6.1.7
   3-Phospho-D-glyceroyl phosphate + H2O -> 3-Phospho-D-glycerate + H+ + phosphate  (cytosol)
   Genes: SYY_RS13355

9. Phosphoglycerate Kinase, EC 2.7.2.3
   3-Phospho-D-glycerate + ATP <-> 3-Phospho-D-glyceroyl phosphate + ADP  (cytosol)
   Genes: 1157028.3.2445_30.peg

10. Phosphoglycerate Mutase, EC 5.4.2.1, 5.4.2.11, 5.4.2.12
   D-Glycerate 2-phosphate <-> 3-Phospho-D-glycerate  (cytosol)
   Genes: 1157028.3.1029_33.peg or 1157028.3.2443_34.peg

11. Fructose-Bisphosphatase, EC 3.1.3.11
   D-Fructose 1,6-bisphosphate + H2O -> D-Fructose 6-phosphate + phosphate  (cytosol)
   Genes: 1157028.3.935_9.peg

12. Glucose-6-Phosphate Isomerase, EC 5.3.1.9
   D-Glucose 6-phosphate <-> D-Fructose 6-phosphate  (cytosol)
   Genes: 1157028.3.2323_27.peg

13. Phosphoglucomutase, EC 5.4.2.2, 5.4.2.5, 5.4.2.8
   D-Glucose 1-phosphate <-> D-Glucose 6-phosphate  (cytosol)

14. Salicin 6 phosphate glucohydrolase, EC 3.2.1.86
   H2O + Salicin 6-phosphate -> 2-(Hydroxymethyl)phenol + beta-D-glucose 6-phosphate  (cytosol)
   Genes: SYY_RS06755

15. Arbutin 6-phosphate glucohydrolase, EC 3.2.1.86
   Arbutin 6-phosphate + H2O -> D-Glucose 6-phosphate + Hydroquinone  (cytosol)
   Genes: SYY_RS06755

16. Arbutin 6-phosphate glucohydrolase, EC 3.2.1.86
   Arbutin 6-phosphate + H2O -> beta-D-glucose 6-phosphate + Hydroquinone  (cytosol)
   Genes: SYY_RS06755

17. alcohol dehydrogenase (ethanol), EC 1.1.1.1, 1.1.1.71
   Ethanol + NAD+ <-> Acetaldehyde + H+ + NADH  (cytosol)
   Genes: SYY_RS17015 or SYY_RS07300 or SYY_RS07935

18. Aldehyde Dehydrogenase (Acetaldehyde, NAD), EC 1.2.1.3, 1.2.1.5
   Acetaldehyde + H2O + NAD+ -> Acetate + 2 H+ + NADH  (cytosol)
   Genes: SYY_RS04545 or SYY_RS10235

19. Acetyl Coenzyme A Synthetase, EC 6.2.1.1
   Acetate + ATP + CoA -> Acetyl-CoA + AMP + Diphosphate  (cytosol)
   Genes: SYY_RS11695

20. pyruvate dehydrogenase (dihydrolipoamide) reversible, EC 2.3.1.12
   S-Acetyldihydrolipoamide + CoA <-> Acetyl-CoA + dihydrolipoamide  (cytosol)
   Genes: SYY_RS14980

21. pyruvate dehydrogenase (dihydrolipoamide dehydrogenase), EC 1.8.1.4
   dihydrolipoamide + NAD+ -> H+ + lipoamide + NADH  (cytosol)
   Genes: SYY_RS12700 or SYY_RS14975 or SYY_RS17070

22. Thiamin diphosphate carboxylase
   Acetaldehyde + Thiamine diphosphate <-> Hydroxy ethyl Thiamin diphosphate  (cytosol)
   Genes: SYY_RS07105

23. aldehyde dehydrogenase D glyceraldehyde NAD
   D-Glyceraldehyde + H2O + NAD+ -> D-glycerate + 2 H+ + NADH  (cytosol)
   Genes: SYY_RS10235 or SYY_RS04545

24. 6-phospho-beta-glucosidase, EC 3.2.1.86
   6-Phospho-beta-D-glucosyl-(1,4)-D-glucose + H2O -> D-Glucose 6-phosphate + D-glucose  (cytosol)
   Genes: SYY_RS06755

25. Hexokinase (D-Glucose:ATP), EC 2.7.1.1, 2.7.1.2
   ATP + D-glucose -> ADP + D-Glucose 6-phosphate + H+  (cytosol)
   Genes: SYY_RS12560

26. Enolase, EC 4.2.1.11
   D-Glycerate 2-phosphate <-> H2O + Phosphoenolpyruvate  (cytosol)
   Genes: 1157028.3.2442_3.peg

27. Pyruvate Kinase, EC 2.7.1.40
   ADP + H+ + Phosphoenolpyruvate -> ATP + Pyruvate  (cytosol)
   Genes: 1157028.3.1529_36.peg

28. L-Lactate Dehydrogenase, EC 1.1.1.27
   L-lactate + NAD+ <-> H+ + NADH + Pyruvate  (cytosol)
   Genes: SYY_RS08385 or SYY_RS06885

29. fructose-1-phosphate kinase, EC 2.7.1.56
   ATP + D-Fructose 1-phosphate -> ADP + D-Fructose 1,6-bisphosphate + H+  (cytosol)
   Genes: SYY_RS16550 and SYY_RS04910

30. ATPD-glucose 6-phosphotransferase, EC 2.7.1.1
   ATP + beta D-glucose -> ADP + beta-D-glucose 6-phosphate + H+  (cytosol)
   Genes: SYY_RS12560

31. Phosphofructokinase, EC 2.7.1.11
   ATP + D-Tagatose 6-phosphate -> ADP + H+ + D-Tagatose 1,6-biphosphate  (cytosol)
   Genes: (SYY_RS04910 and SYY_RS16550) or SYY_RS11870

Subsystem: Glycolysis/gluconeogenesis